A KEGG organism pathway
Organism: Lacticaseibacillus huelsenbergensis (Prokaryotes > Bacteria > Bacilli > Lacticaseibacillus)
The steps and any description are KEGG's general ones. This genome's genes are matched to them by orthology.
Only part of this genome's gene assignments is listed here. (part 2 of 3)

[Reaction sequence 23]
4) (S)-Dihydroorotate <=> Orotate. (S)-Dihydroorotate + Fumarate <=> Orotate + Succinate (R01867, EC 1.3.98.1). Catalysed by dihydroorotate dehydrogenase (fumarate): LHUE1_002770. Alternatively: (S)-Dihydroorotate + NAD+ <=> Orotate + H+ + NADH (R01869, EC 1.3.1.14). Catalysed by dihydroorotate dehydrogenase (NAD+) catalytic subunit: LHUE1_002506.
5) Orotate + 5-Phospho-alpha-D-ribose 1-diphosphate <=> Orotidine 5'-phosphate. Orotidine 5'-phosphate + Diphosphate <=> Orotate + 5-Phospho-alpha-D-ribose 1-diphosphate (R01870, EC 2.4.2.10). Catalysed by orotate phosphoribosyltransferase: pyrE (LHUE1_002504).
6) Orotidine 5'-phosphate <=> UMP. Orotidine 5'-phosphate <=> UMP + CO2 (R00965, EC 4.1.1.23). Catalysed by orotidine-5'-phosphate decarboxylase: pyrF (LHUE1_002505).

[Reaction sequence 24 (genes listed for only part of it)]
1) Acetyl-CoA <=> Acetoacetyl-CoA. 2 Acetyl-CoA <=> CoA + Acetoacetyl-CoA (R00238, EC 2.3.1.16, 2.3.1.9). Catalysed by acetyl-CoA C-acetyltransferase: LHUE1_002815; acetyl-CoA acyltransferase: LHUE1_000621.
2) Acetoacetyl-CoA + Acetyl-CoA <=> (S)-3-Hydroxy-3-methylglutaryl-CoA. Reaction R01978.
3) (S)-3-Hydroxy-3-methylglutaryl-CoA <=> (R)-Mevalonate. Reaction R02082.
4) (R)-Mevalonate <=> (R)-5-Phosphomevalonate. ATP + (R)-Mevalonate <=> ADP + (R)-5-Phosphomevalonate (R02245, EC 2.7.1.36). Catalysed by mevalonate kinase: mvk (LHUE1_002547).
5) (R)-5-Phosphomevalonate <=> (R)-5-Diphosphomevalonate. ATP + (R)-5-Phosphomevalonate <=> ADP + (R)-5-Diphosphomevalonate (R03245, EC 2.7.4.2). Catalysed by phosphomevalonate kinase: LHUE1_002139.
6) (R)-5-Diphosphomevalonate <=> Isopentenyl diphosphate. ATP + (R)-5-Diphosphomevalonate <=> ADP + Orthophosphate + Isopentenyl diphosphate + CO2 (R01121, EC 4.1.1.33). Catalysed by diphosphomevalonate decarboxylase: mvaD (LHUE1_002548).
7) Isopentenyl diphosphate <=> Dimethylallyl diphosphate (R01123, EC 5.3.3.2). Catalysed by isopentenyl-diphosphate Delta-isomerase: fni (LHUE1_002549).

[Reaction sequence 25 (genes listed for only part of it)]
1) IMP <=> Xanthosine 5'-phosphate. IMP + NAD+ + H2O <=> Xanthosine 5'-phosphate + NADH + H+ (R01130, EC 1.1.1.205). Catalysed by IMP dehydrogenase: guaB (LHUE1_001299).
2) Xanthosine 5'-phosphate <=> GMP. ATP + Xanthosine 5'-phosphate + Ammonia <=> AMP + Diphosphate + GMP (R01230, EC 6.3.5.2). Catalysed by GMP synthase (glutamine-hydrolysing): guaA (LHUE1_000080). Alternatively: ATP + Xanthosine 5'-phosphate + L-Glutamine + H2O <=> AMP + Diphosphate + GMP + L-Glutamate (R01231, EC 6.3.5.2). Catalysed by GMP synthase (glutamine-hydrolysing): guaA.
3) GMP <=> GDP. Reaction R00332.
4) GDP <=> GTP. ATP + GDP <=> ADP + GTP (R00330, EC 2.7.4.6). Catalysed by nucleoside-diphosphate kinase: ndk.

[Reaction sequence 26 (genes listed for only part of it)]
1) D-Glucuronate <=> D-Fructuronate (R01482, EC 5.3.1.12). Catalysed by glucuronate isomerase: uxaC (LHUE1_001122).
2) D-Fructuronate <=> D-Mannonate. Reaction R02454.
3) D-Mannonate <=> 2-Dehydro-3-deoxy-D-gluconate. D-Mannonate <=> 2-Dehydro-3-deoxy-D-gluconate + H2O (R05606, EC 4.2.1.8). Catalysed by mannonate dehydratase: uxuA (LHUE1_001123).
4) 2-Dehydro-3-deoxy-D-gluconate <=> 2-Dehydro-3-deoxy-6-phospho-D-gluconate. ATP + 2-Dehydro-3-deoxy-D-gluconate <=> ADP + 2-Dehydro-3-deoxy-6-phospho-D-gluconate (R01541, EC 2.7.1.45). Catalysed by 2-dehydro-3-deoxygluconokinase: LHUE1_001131.
5) 2-Dehydro-3-deoxy-6-phospho-D-gluconate <=> Pyruvate + D-Glyceraldehyde 3-phosphate. Reaction R05605.

[Reaction sequence 27 (genes listed for only part of it)]
1) L-Methionine <=> S-Adenosyl-L-methionine. Orthophosphate + Diphosphate + S-Adenosyl-L-methionine <=> ATP + L-Methionine + H2O (R00177, EC 2.5.1.6). Catalysed by S-adenosylmethionine synthetase: metK (LHUE1_001938).
2) S-Adenosyl-L-methionine <=> S-Adenosyl-L-homocysteine. Reaction R10404.
3) S-Adenosyl-L-homocysteine <=> S-Ribosyl-L-homocysteine. S-Adenosyl-L-homocysteine + H2O <=> S-Ribosyl-L-homocysteine + Adenine (R00194, EC 3.2.2.9). Catalysed by adenosylhomocysteine nucleosidase: LHUE1_002360.
4) S-Ribosyl-L-homocysteine <=> L-Homocysteine. S-Ribosyl-L-homocysteine <=> (S)-4,5-Dihydroxypentane-2,3-dione + L-Homocysteine (R01291, EC 4.4.1.21). Catalysed by S-ribosylhomocysteine lyase: LHUE1_001828.
5) L-Homocysteine <=> L-Cystathionine. Reaction R10305.
6) L-Cystathionine <=> L-Cysteine. Reaction R01001.

[Reaction sequence 28 (genes listed for only part of it)]
1) GMP <=> Guanosine. Reaction R01227.
2) Guanosine <=> Guanine. Guanosine + Orthophosphate <=> Guanine + alpha-D-Ribose 1-phosphate (R02147, EC 2.4.2.1). Catalysed by purine-nucleoside phosphorylase: deoD (LHUE1_001361).
3) Guanine <=> Xanthine. Guanine + H2O <=> Xanthine + Ammonia (R01676, EC 3.5.4.3). Catalysed by guanine deaminase: LHUE1_002218.
4) Xanthine <=> Urate. Reaction R02103 or R02107.

[Further reactions]
  3-Oxopalmitoyl-CoA <=> Tetradecanoyl-CoA + Acetyl-CoA. Tetradecanoyl-CoA + Acetyl-CoA <=> CoA + 3-Oxopalmitoyl-CoA (R03991, EC 2.3.1.16). Catalysed by acetyl-CoA acyltransferase: LHUE1_000621.
  3-Oxotetradecanoyl-CoA <=> Lauroyl-CoA + Acetyl-CoA. Lauroyl-CoA + Acetyl-CoA <=> CoA + 3-Oxotetradecanoyl-CoA (R03858, EC 2.3.1.16). Catalysed by acetyl-CoA acyltransferase: LHUE1_000621.
  3-Oxododecanoyl-CoA <=> Decanoyl-CoA + Acetyl-CoA. Decanoyl-CoA + Acetyl-CoA <=> CoA + 3-Oxododecanoyl-CoA (R04742, EC 2.3.1.16). Catalysed by acetyl-CoA acyltransferase: LHUE1_000621.
  3-Oxodecanoyl-CoA <=> Octanoyl-CoA + Acetyl-CoA. Octanoyl-CoA + Acetyl-CoA <=> CoA + 3-Oxodecanoyl-CoA (R03778, EC 2.3.1.16). Catalysed by acetyl-CoA acyltransferase: LHUE1_000621.
  3-Oxooctanoyl-CoA <=> Hexanoyl-CoA + Acetyl-CoA. Hexanoyl-CoA + Acetyl-CoA <=> CoA + 3-Oxooctanoyl-CoA (R04747, EC 2.3.1.16). Catalysed by acetyl-CoA acyltransferase: LHUE1_000621.
  3-Oxohexanoyl-CoA <=> Butanoyl-CoA + Acetyl-CoA. Acetyl-CoA + Butanoyl-CoA <=> CoA + 3-Oxohexanoyl-CoA (R01177, EC 2.3.1.16, 2.3.1.9). Catalysed by acetyl-CoA C-acetyltransferase: LHUE1_002815; acetyl-CoA acyltransferase: LHUE1_000621.
  Acetyl-CoA <=> Malonyl-CoA. ATP + Acetyl-CoA + HCO3- <=> ADP + Orthophosphate + Malonyl-CoA (R00742, EC 6.4.1.2). Catalysed by acetyl-CoA carboxylase carboxyl transferase subunit alpha: LHUE1_000222; acetyl-CoA carboxylase carboxyl transferase subunit beta: accD (LHUE1_000223); acetyl-CoA carboxylase biotin carboxyl carrier protein: accB (LHUE1_000226).
  Fumarate <=> (S)-Malate. (S)-Malate <=> Fumarate + H2O (R01082, EC 4.2.1.2). Catalysed by fumarate hydratase, class II: LHUE1_000491.
  Acetaldehyde <=> Acetyl-CoA. Acetaldehyde + CoA + NAD+ <=> Acetyl-CoA + NADH + H+ (R00228, EC 1.2.1.10). Catalysed by acetaldehyde dehydrogenase / alcohol dehydrogenase: adhE (LHUE1_001835).
  3-Oxo-OPC8-CoA <=> OPC6-CoA. OPC6-CoA + Acetyl-CoA <=> CoA + 3-Oxo-OPC8-CoA (R07891, EC 2.3.1.16). Catalysed by acetyl-CoA acyltransferase: LHUE1_000621.
  3-Oxo-OPC6-CoA <=> OPC4-CoA. OPC4-CoA + Acetyl-CoA <=> CoA + 3-Oxo-OPC6-CoA (R07895, EC 2.3.1.16). Catalysed by acetyl-CoA acyltransferase: LHUE1_000621.
  3-Oxo-OPC4-CoA <=> (+)-7-Isojasmonic acid CoA. (+)-7-Isojasmonic acid CoA + Acetyl-CoA <=> CoA + 3-Oxo-OPC4-CoA (R07899, EC 2.3.1.16). Catalysed by acetyl-CoA acyltransferase: LHUE1_000621.
  Pyruvate <=> Phosphoenolpyruvate. ATP + Pyruvate + Orthophosphate <=> AMP + Phosphoenolpyruvate + Diphosphate (R00206, EC 2.7.9.1). Catalysed by pyruvate, orthophosphate dikinase: ppdK (LHUE1_000442).
  Pyruvate <=> Oxaloacetate. ATP + Pyruvate + HCO3- <=> ADP + Orthophosphate + Oxaloacetate (R00344, EC 6.4.1.1). Catalysed by pyruvate carboxylase: LHUE1_002385.
  2-Oxoglutarate <=> L-Glutamate. L-Glutamate + NADP+ + H2O <=> 2-Oxoglutarate + Ammonia + NADPH + H+ (R00248, EC 1.4.1.4). Catalysed by glutamate dehydrogenase (NADP+): gdhA (LHUE1_001701).
  D-Erythrose 4-phosphate + Glycerone phosphate <=> Sedoheptulose 1,7-bisphosphate. Sedoheptulose 1,7-bisphosphate <=> Glycerone phosphate + D-Erythrose 4-phosphate (R01829, EC 4.1.2.13). Catalysed by fructose-bisphosphate aldolase, class II: LHUE1_001446.
  GTP <=> Formamidopyrimidine nucleoside triphosphate. GTP + H2O <=> Formamidopyrimidine nucleoside triphosphate (R00428, EC 3.5.4.16). Catalysed by GTP cyclohydrolase IA: folE (LHUE1_000068).
  Formamidopyrimidine nucleoside triphosphate <=> 2,5-Diaminopyrimidine nucleoside triphosphate. Formamidopyrimidine nucleoside triphosphate + H2O <=> 2,5-Diaminopyrimidine nucleoside triphosphate + Formate (R05046, EC 3.5.4.16). Catalysed by GTP cyclohydrolase IA: folE.
  2,5-Diaminopyrimidine nucleoside triphosphate <=> 2,5-Diamino-6-(5'-triphosphoryl-3',4'-trihydroxy-2'-oxopentyl)-amino-4-oxopyrimidine (R05048, EC 3.5.4.16). Catalysed by GTP cyclohydrolase IA: folE.
  2,5-Diamino-6-(5'-triphosphoryl-3',4'-trihydroxy-2'-oxopentyl)-amino-4-oxopyrimidine <=> 7,8-Dihydroneopterin 3'-triphosphate. 7,8-Dihydroneopterin 3'-triphosphate + H2O <=> 2,5-Diamino-6-(5'-triphosphoryl-3',4'-trihydroxy-2'-oxopentyl)-amino-4-oxopyrimidine (R04639, EC 3.5.4.16). Catalysed by GTP cyclohydrolase IA: folE.
  7,8-Dihydroneopterin <=> 6-(Hydroxymethyl)-7,8-dihydropterin. 7,8-Dihydroneopterin <=> Glycolaldehyde + 6-(Hydroxymethyl)-7,8-dihydropterin (R03504, EC 4.1.2.25). Catalysed by 7,8-dihydroneopterin aldolase/epimerase/oxygenase: folB (LHUE1_000070).
  6-(Hydroxymethyl)-7,8-dihydropterin <=> 6-Hydroxymethyl-7,8-dihydropterin diphosphate. ATP + 6-(Hydroxymethyl)-7,8-dihydropterin <=> AMP + 6-Hydroxymethyl-7,8-dihydropterin diphosphate (R03503, EC 2.7.6.3). Catalysed by 2-amino-4-hydroxy-6-hydroxymethyldihydropteridine diphosphokinase: folK (LHUE1_000069).
  6-(Hydroxymethyl)-7,8-dihydropterin <=> Dihydropteroate. 6-(Hydroxymethyl)-7,8-dihydropterin + 4-Aminobenzoate <=> Dihydropteroate + H2O (R03066, EC 2.5.1.15). Catalysed by dihydropteroate synthase: folP (LHUE1_000071).
  6-Hydroxymethyl-7,8-dihydropterin diphosphate <=> Dihydropteroate. 6-Hydroxymethyl-7,8-dihydropterin diphosphate + 4-Aminobenzoate <=> Diphosphate + Dihydropteroate (R03067, EC 2.5.1.15). Catalysed by dihydropteroate synthase: folP.
  5'-Methylthioadenosine <=> 5-Methylthio-D-ribose. 5'-Methylthioadenosine + H2O <=> Adenine + 5-Methylthio-D-ribose (R01401, EC 3.2.2.9). Catalysed by adenosylhomocysteine nucleosidase: LHUE1_002360.
  Pyruvate <=> (S)-2-Acetolactate. (S)-2-Acetolactate + CO2 <=> 2 Pyruvate (R00226, EC 2.2.1.6). Catalysed by acetolactate synthase I/II/III large subunit: alsS (LHUE1_000011).
  2-Oxobutanoate <=> (S)-2-Aceto-2-hydroxybutanoate. Pyruvate + 2-Oxobutanoate <=> (S)-2-Aceto-2-hydroxybutanoate + CO2 (R08648, EC 2.2.1.6). Catalysed by acetolactate synthase I/II/III large subunit: alsS.
  Hydroxypyruvate <=> D-Glycerate. D-Glycerate + NAD+ <=> Hydroxypyruvate + NADH + H+ (R01388, EC 1.1.1.29). Catalysed by glycerate dehydrogenase: LHUE1_001030.
  L-Glutamate <=> L-Glutamyl-tRNA(Glu). tRNA(Glu) + L-Glutamate + ATP <=> L-Glutamyl-tRNA(Glu) + Diphosphate + AMP (R05578, EC 6.1.1.24). Catalysed by nondiscriminating glutamyl-tRNA synthetase: gltX (LHUE1_000425).
  Coproporphyrinogen III <=> Protoporphyrinogen IX. Coproporphyrinogen III + 2 S-Adenosyl-L-methionine <=> Protoporphyrinogen IX + 2 CO2 + 2 L-Methionine + 2 5'-Deoxyadenosine (R06895, EC 1.3.98.3). Catalysed by oxygen-independent coproporphyrinogen III oxidase: hemW (LHUE1_002604).
  Protoporphyrin <=> Heme. Protoporphyrin + Fe2+ <=> Heme + 2 H+ (R00310, EC 4.98.1.1). Catalysed by protoporphyrin/coproporphyrin ferrochelatase: hemH (LHUE1_000091).
  Glycine <=> Ammonia. Glycine + Tetrahydrofolate + NAD+ <=> 5,10-Methylenetetrahydrofolate + Ammonia + CO2 + NADH + H+ (R01221, EC 1.4.1.27). Catalysed by dihydrolipoyl dehydrogenase: lpdA (LHUE1_002379).
  Malonyl-[acp] methyl ester <=> 3-Ketoglutaryl-[acp] methyl ester. Malonyl-[acp] methyl ester + Malonyl-[acyl-carrier protein] <=> 3-Ketoglutaryl-[acp] methyl ester + CO2 + Acyl-carrier protein (R10115, EC 2.3.1.179). Catalysed by 3-oxoacyl-[acyl-carrier-protein] synthase II: fabF.
  Glutaryl-[acp] methyl ester <=> 3-Ketopimeloyl-[acp] methyl ester. Glutaryl-[acp] methyl ester + Malonyl-[acyl-carrier protein] <=> 3-Ketopimeloyl-[acp] methyl ester + CO2 + Acyl-carrier protein (R10119, EC 2.3.1.179). Catalysed by 3-oxoacyl-[acyl-carrier-protein] synthase II: fabF.
  Uridine <=> alpha-D-Ribose 1-phosphate. Uridine + Orthophosphate <=> Uracil + alpha-D-Ribose 1-phosphate (R01876, EC 2.4.2.2). Catalysed by pyrimidine-nucleoside phosphorylase: LHUE1_000311.
  D-Ribulose 1-phosphate <=> Glycerone phosphate. D-Ribulose 1-phosphate <=> Glycerone phosphate + Glycolaldehyde (R12696, EC 4.1.2.17). Catalysed by L-fuculose-phosphate aldolase: LHUE1_001487.
  Riboflavin <=> FMN. ATP + Riboflavin <=> ADP + FMN (R00549, EC 2.7.1.26). Catalysed by riboflavin kinase / FMN adenylyltransferase: ribF (LHUE1_002605).
  FMN <=> FAD. ATP + FMN <=> Diphosphate + FAD (R00161, EC 2.7.7.2). Catalysed by riboflavin kinase / FMN adenylyltransferase: ribF.
  Adenylyl-[sulfur-carrier protein] <=> Thiocarboxy-[sulfur-carrier protein]. [Enzyme]-S-sulfanylcysteine + Adenylyl-[sulfur-carrier protein] + Reduced acceptor <=> AMP + Thiocarboxy-[sulfur-carrier protein] + [Enzyme]-cysteine + Acceptor (R07461, EC 2.8.1.4). Catalysed by tRNA uracil 4-sulfurtransferase: thiI (LHUE1_002321).
  4-Amino-5-hydroxymethyl-2-methylpyrimidine diphosphate + 2-(2-Carboxy-4-methylthiazol-5-yl)ethyl phosphate <=> Thiamin monophosphate. 4-Amino-5-hydroxymethyl-2-methylpyrimidine diphosphate + 2-(2-Carboxy-4-methylthiazol-5-yl)ethyl phosphate <=> Thiamin monophosphate + Diphosphate + CO2 (R10712, EC 2.5.1.3). Catalysed by thiamine-phosphate pyrophosphorylase: thiE.
  beta-D-Glucuronoside <=> D-Glucuronate. H2O + beta-D-Glucuronoside <=> D-Glucuronate + Alcohol (R01478, EC 3.2.1.31). Catalysed by beta-glucuronidase: uidA (LHUE1_001118).
  D-Xylulose <=> D-Xylulose 5-phosphate. ATP + D-Xylulose <=> ADP + D-Xylulose 5-phosphate (R01639, EC 2.7.1.17). Catalysed by xylulokinase: xylB (LHUE1_001452).
  N-Succinyl-LL-2,6-diaminoheptanedioate <=> LL-2,6-Diaminoheptanedioate. N-Succinyl-LL-2,6-diaminoheptanedioate + H2O <=> Succinate + LL-2,6-Diaminoheptanedioate (R02734, EC 3.5.1.18). Catalysed by succinyl-diaminopimelate desuccinylase: LHUE1_002255.
  L-Homoserine <=> O-Phospho-L-homoserine. ATP + L-Homoserine <=> ADP + O-Phospho-L-homoserine (R01771, EC 2.7.1.39). Catalysed by homoserine kinase: thrB (LHUE1_000264).
  L-Cystathionine <=> L-Homocysteine. L-Cystathionine + H2O <=> L-Homocysteine + Ammonia + Pyruvate (R01286, EC 4.4.1.13). Catalysed by cysteine-S-conjugate beta-lyase: LHUE1_001146, LHUE1_001670.
  L-Homocysteine <=> L-Methionine. 5-Methyltetrahydropteroyltri-L-glutamate + L-Homocysteine <=> Tetrahydropteroyltri-L-glutamate + L-Methionine (R04405, EC 2.1.1.14). Catalysed by 5-methyltetrahydropteroyltriglutamate--homocysteine methyltransferase: metE (LHUE1_001690).
  4-Methylbenzyl alcohol <=> p-Tolualdehyde. 4-Methylbenzyl alcohol + NAD+ <=> p-Tolualdehyde + NADH + H+ (R05282, EC 1.1.1.90). Catalysed by aryl-alcohol dehydrogenase: LHUE1_000804.
  2-Methylbenzyl alcohol <=> 2-Methylbenzaldehyde. 2-Methylbenzyl alcohol + NAD+ <=> 2-Methylbenzaldehyde + NADH + H+ (R05348, EC 1.1.1.90). Catalysed by aryl-alcohol dehydrogenase: LHUE1_000804.
  3-Methylbenzyl alcohol <=> 3-Methylbenzaldehyde. 3-Methylbenzyl alcohol + NAD+ <=> 3-Methylbenzaldehyde + NADH + H+ (R05347, EC 1.1.1.90). Catalysed by aryl-alcohol dehydrogenase: LHUE1_000804.
  (GlcA)2 (GlcNAc)1 (S)1 <=> (GlcA)1 (GlcNAc)1 (S)1. G13040 + H2O <=> G09660 + D-Glucuronate (R07818, EC 3.2.1.31). Catalysed by beta-glucuronidase: uidA.
  3-Oxoadipyl-CoA <=> Succinyl-CoA. Succinyl-CoA + Acetyl-CoA <=> CoA + 3-Oxoadipyl-CoA (R00829, EC 2.3.1.16). Catalysed by acetyl-CoA acyltransferase: LHUE1_000621.
  Coproporphyrin III <=> Fe-coproporphyrin III. Fe-coproporphyrin III + 2 H+ <=> Coproporphyrin III + Fe2+ (R11329, EC 4.99.1.9). Catalysed by protoporphyrin/coproporphyrin ferrochelatase: hemH.
  Deamino-NAD+ <=> NAD+. ATP + Deamino-NAD+ + Ammonia <=> AMP + Diphosphate + NAD+ (R00189, EC 6.3.1.5). Catalysed by NAD+ synthase: nadE (LHUE1_002835).
  Enzyme N6-(dihydrolipoyl)lysine <=> Enzyme N6-(lipoyl)lysine. Enzyme N6-(dihydrolipoyl)lysine + NAD+ <=> Enzyme N6-(lipoyl)lysine + NADH + H+ (R07618, EC 1.8.1.4). Catalysed by dihydrolipoyl dehydrogenase: lpdA.
  D-Fructose 6-phosphate <=> D-Mannose 6-phosphate. D-Mannose 6-phosphate <=> D-Fructose 6-phosphate (R00772, EC 5.3.1.8). Catalysed by mannose-6-phosphate isomerase: LHUE1_000203.
  4-(Cytidine 5'-diphospho)-2-C-methyl-D-erythritol <=> 2-Phospho-4-(cytidine 5'-diphospho)-2-C-methyl-D-erythritol. 4-(Cytidine 5'-diphospho)-2-C-methyl-D-erythritol + ATP <=> 2-Phospho-4-(cytidine 5'-diphospho)-2-C-methyl-D-erythritol + ADP (R05634, EC 2.7.1.148). Catalysed by 4-diphosphocytidyl-2-C-methyl-D-erythritol kinase: ispE (LHUE1_000687).
  N-(L-Arginino)succinate <=> L-Arginine + Fumarate. N-(L-Arginino)succinate <=> Fumarate + L-Arginine (R01086, EC 4.3.2.1). Catalysed by argininosuccinate lyase: argH (LHUE1_000971).
  10-Formyltetrahydrofolate <=> 5,10-Methenyltetrahydrofolate. 5,10-Methenyltetrahydrofolate + H2O <=> 10-Formyltetrahydrofolate + H+ (R01655, EC 3.5.4.9). Catalysed by methylenetetrahydrofolate dehydrogenase (NADP+) / methenyltetrahydrofolate cyclohydrolase: folD (LHUE1_002675).
  5,10-Methenyltetrahydrofolate <=> 5,10-Methylenetetrahydrofolate. 5,10-Methylenetetrahydrofolate + NADP+ <=> 5,10-Methenyltetrahydrofolate + NADPH (R01220, EC 1.5.1.5). Catalysed by methylenetetrahydrofolate dehydrogenase (NADP+) / methenyltetrahydrofolate cyclohydrolase: folD.
  5,10-Methylenetetrahydrofolate <=> 5-Methyltetrahydrofolate. 5-Methyltetrahydrofolate + NAD+ <=> 5,10-Methylenetetrahydrofolate + NADH + H+ (R07168, EC 1.5.1.54). Catalysed by methylenetetrahydrofolate reductase (NADH): metF (LHUE1_001689).
  D-Galactonate <=> 2-Dehydro-3-deoxy-D-galactonate. D-Galactonate <=> 2-Dehydro-3-deoxy-D-galactonate + H2O (R03033, EC 4.2.1.6). Catalysed by galactonate dehydratase: dgoD (LHUE1_000776).
  Adenosine <=> Inosine. Adenosine + H2O <=> Inosine + Ammonia (R01560, EC 3.5.4.4). Catalysed by adenosine deaminase: add (LHUE1_000312).
  Inosine <=> Hypoxanthine. Inosine + Orthophosphate <=> Hypoxanthine + alpha-D-Ribose 1-phosphate (R01863, EC 2.4.2.1). Catalysed by purine-nucleoside phosphorylase: deoD.
  Thiamin monophosphate <=> Thiamine. Thiamin monophosphate + H2O <=> Thiamine + Orthophosphate (R02135, EC 3.1.3.100). Catalysed by ribosome biogenesis GTPase / thiamine phosphate phosphatase: rsgA (LHUE1_001699), rsgA (LHUE1_002658).
  L-Threonine <=> 2-Oxobutanoate. L-Threonine <=> 2-Oxobutanoate + Ammonia (R00996, EC 4.3.1.19). Catalysed by threonine dehydratase: tdcB (LHUE1_000293).
  (Gal)1 (GlcNAc)2 (S)1 <=> (Gal)1 (GlcNAc)1 (S)1. G13074 + H2O <=> G01391 + N-Acetyl-D-glucosamine (R07809, EC 3.2.1.52). Catalysed by hexosaminidase: LHUE1_001373.
  (Gal)1 (GlcNAc)2 (S)2 <=> (Gal)1 (GlcNAc)1 (S)1. G13073 + H2O <=> G01391 + N-Acetyl-D-glucosamine 6-sulfate (R07810, EC 3.2.1.52). Catalysed by hexosaminidase: LHUE1_001373.
  L-Tyrosine <=> 3-(4-Hydroxyphenyl)pyruvate. L-Tyrosine + 2-Oxoglutarate <=> 3-(4-Hydroxyphenyl)pyruvate + L-Glutamate (R00734, EC 2.6.1.9). Catalysed by histidinol-phosphate aminotransferase: hisC.
  3-Oxopropanoate <=> Acetyl-CoA. 3-Oxopropanoate + CoA + NAD+ <=> Acetyl-CoA + CO2 + NADH + H+ (R00705, EC 1.2.1.18, 1.2.1.27). Catalysed by malonate-semialdehyde dehydrogenase (acetylating) / methylmalonate-semialdehyde dehydrogenase: LHUE1_001310.
  3-Oxopropanoate <=> Acetyl-CoA. 3-Oxopropanoate + CoA + NADP+ <=> Acetyl-CoA + CO2 + NADPH + H+ (R00706, EC 1.2.1.18). Catalysed by malonate-semialdehyde dehydrogenase (acetylating) / methylmalonate-semialdehyde dehydrogenase: LHUE1_001310.
  O-Phospho-L-homoserine <=> L-Threonine. O-Phospho-L-homoserine + H2O <=> L-Threonine + Orthophosphate (R01466, EC 4.2.3.1). Catalysed by threonine synthase: thrC (LHUE1_000265).
  D-Galacturonate <=> D-Tagaturonate (R01983, EC 5.3.1.12). Catalysed by glucuronate isomerase: uxaC.
  Acetyl-CoA + Malonyl-[acyl-carrier protein] <=> Acetoacetyl-[acp]. Acetyl-CoA + Malonyl-[acyl-carrier protein] <=> Acetoacetyl-[acp] + CoA + CO2 (R10707, EC 2.3.1.180). Catalysed by 3-oxoacyl-[acyl-carrier-protein] synthase III: LHUE1_000232.
  L-Serine <=> Pyruvate. L-Serine <=> Pyruvate + Ammonia (R00220, EC 4.3.1.17, 4.3.1.19). Catalysed by L-serine dehydratase: sdaAB (LHUE1_002275), sdaAA (LHUE1_002276); threonine dehydratase: tdcB.
  dTDP-glucose <=> dTDP-4-oxo-6-deoxy-D-glucose. dTDP-glucose <=> dTDP-4-oxo-6-deoxy-D-glucose + H2O (R06513, EC 4.2.1.46). Catalysed by dTDP-glucose 4,6-dehydratase: rfbB (LHUE1_000161).
  Dihydrolipoylprotein <=> Lipoylprotein. Dihydrolipoylprotein + NAD+ <=> Lipoylprotein + NADH + H+ (R03815, EC 1.8.1.4). Catalysed by dihydrolipoyl dehydrogenase: lpdA.
  (S)-1-Pyrroline-5-carboxylate <=> L-Proline. L-Proline + NAD+ <=> (S)-1-Pyrroline-5-carboxylate + NADH + H+ (R01248, EC 1.5.1.2). Catalysed by pyrroline-5-carboxylate reductase: proC.
  Chorismate <=> Prephenate (R01715, EC 5.4.99.5). Catalysed by chorismate mutase: LHUE1_002092.
  Phenylpyruvate <=> L-Phenylalanine. L-Phenylalanine + 2-Oxoglutarate <=> Phenylpyruvate + L-Glutamate (R00694, EC 2.6.1.9). Catalysed by histidinol-phosphate aminotransferase: hisC.
  Benzyl alcohol <=> Benzaldehyde. Benzyl alcohol + NAD+ <=> Benzaldehyde + NADH + H+ (R01763, EC 1.1.1.90). Catalysed by aryl-alcohol dehydrogenase: LHUE1_000804.
  O-Acetyl-L-serine + Hydrogen sulfide <=> L-Cysteine. O-Acetyl-L-serine + Hydrogen sulfide <=> L-Cysteine + Acetate (R00897, EC 2.5.1.47). Catalysed by cysteine synthase: cysK (LHUE1_001581).
  UDP-N-acetyl-alpha-D-glucosamine <=> UDP-N-acetyl-D-mannosamine (R00420, EC 5.1.3.14). Catalysed by UDP-N-acetylglucosamine 2-epimerase (non-hydrolysing): wecB (LHUE1_000113).
  UDP-alpha-D-galactose <=> UDP-alpha-D-galactofuranose (R00505, EC 5.4.99.9). Catalysed by UDP-galactopyranose mutase: glf (LHUE1_000158).
  2-Oxoadipate <=> Glutaryl-CoA. 2-Oxoadipate + CoA + NAD+ <=> Glutaryl-CoA + CO2 + NADH + H+ (R01933, EC 1.2.1.-). Catalysed by dihydrolipoyl dehydrogenase: lpdA.
  Malonyl-[acyl-carrier protein] + Hexadecanoyl-[acp] <=> 3-Oxostearoyl-[acp]. Hexadecanoyl-[acp] + Malonyl-[acyl-carrier protein] <=> 3-Oxostearoyl-[acp] + Acyl-carrier protein + CO2 (R07762, EC 2.3.1.179). Catalysed by 3-oxoacyl-[acyl-carrier-protein] synthase II: fabF.
  (2E)-Octadecenoyl-[acp] <=> Octadecanoyl-[acyl-carrier protein]. (2E)-Octadecenoyl-[acp] + NADH + H+ <=> Octadecanoyl-[acyl-carrier protein] + NAD+ (R07765, EC 1.3.1.9). Catalysed by enoyl-[acyl-carrier protein] reductase II: LHUE1_000230.
  CoA <=> Acyl-carrier protein. CoA + Apo-[acyl-carrier protein] <=> Adenosine 3',5'-bisphosphate + Acyl-carrier protein (R01625, EC 2.7.8.7). Catalysed by holo-[acyl-carrier protein] synthase: acpS (LHUE1_000658).
  Butanoyl-CoA <=> Acetoacetyl-CoA. Butanoyl-CoA + Acetoacetate <=> Butanoic acid + Acetoacetyl-CoA (R01365, EC 2.8.3.9). Catalysed by acetate CoA/acetoacetate CoA-transferase beta subunit: LHUE1_000619.
  Acetoacetyl-CoA <=> Acetoacetate. Acetoacetyl-CoA + Acetate <=> Acetoacetate + Acetyl-CoA (R01359, EC 2.8.3.8). Catalysed by acetate CoA/acetoacetate CoA-transferase beta subunit: LHUE1_000619.
  Propanoyl-CoA <=> Propanoyl phosphate. Propanoyl-CoA + Orthophosphate <=> Propanoyl phosphate + CoA (R00921, EC 2.3.1.8). Catalysed by phosphate acetyltransferase: pta.
  Propanoyl-CoA <=> 2-Methylacetoacetyl-CoA. Propanoyl-CoA + Acetyl-CoA <=> CoA + 2-Methylacetoacetyl-CoA (R00927, EC 2.3.1.16). Catalysed by acetyl-CoA acyltransferase: LHUE1_000621.
  L-Glutamate <=> L-Glutamine. L-Glutamine + H2O <=> L-Glutamate + Ammonia (R00256, EC 3.5.1.2, 6.3.5.5). Catalysed by carbamoyl-phosphate synthase large subunit: carB; carbamoyl-phosphate synthase small subunit: LHUE1_002508; phosphoribosylformylglycinamidine synthase subunit PurQ / glutaminase: purQ.
  2-Oxoglutaramate <=> 2-Oxoglutarate. 2-Oxoglutaramate + H2O <=> 2-Oxoglutarate + Ammonia (R00269, EC 3.5.1.3). Catalysed by omega-amidase: LHUE1_001064.
  Pyridoxine <=> Pyridoxine phosphate. ATP + Pyridoxine <=> ADP + Pyridoxine phosphate (R01909, EC 2.7.1.35). Catalysed by pyridoxine kinase: LHUE1_001688.
  Pyruvate <=> Acetyl phosphate. Pyruvate + Orthophosphate + Oxygen <=> Acetyl phosphate + Hydrogen peroxide + CO2 (R00207, EC 1.2.3.3). Catalysed by pyruvate oxidase: spxB (LHUE1_000255), spxB (LHUE1_001443), spxB (LHUE1_002812).
  Acetyl phosphate <=> Acetate. Acetyl phosphate + H2O <=> Acetate + Orthophosphate (R00317, EC 3.6.1.7). Catalysed by acylphosphatase: LHUE1_002712.
  Pyruvate <=> Acetyl-CoA. Pyruvate + CoA + NAD+ <=> Acetyl-CoA + CO2 + NADH + H+ (R00209, EC 1.2.1.104). Catalysed by pyruvate dehydrogenase E1 component subunit alpha: pdhA (LHUE1_002376); pyruvate dehydrogenase E1 component subunit beta: LHUE1_002377; dihydrolipoyl dehydrogenase: lpdA; pyruvate dehydrogenase E2 component (dihydrolipoyllysine-residue acetyltransferase): LHUE1_002378.
  Pyruvate <=> Acetyl-CoA. Acetyl-CoA + Formate <=> CoA + Pyruvate (R00212, EC 2.3.1.54). Catalysed by formate C-acetyltransferase: pflB (LHUE1_002474).
  Pyruvate <=> (R)-Lactate. (R)-Lactate + NAD+ <=> Pyruvate + NADH + H+ (R00704, EC 1.1.1.28). Catalysed by D-lactate dehydrogenase (quinone): dld (LHUE1_001647).
  Pyruvate <=> L-Cysteine. L-Cysteine + H2O <=> Hydrogen sulfide + Pyruvate + Ammonia (R00782, EC 4.4.1.13). Catalysed by cysteine-S-conjugate beta-lyase: LHUE1_001146, LHUE1_001670.
  L-Cystine <=> Thiocysteine. L-Cystine + H2O <=> Pyruvate + Ammonia + Thiocysteine (R02408, EC 4.4.1.13). Catalysed by cysteine-S-conjugate beta-lyase: LHUE1_001146, LHUE1_001670.
  D-Alanine <=> O-D-Alanyl-poly(ribitol phosphate). ATP + D-Alanine + Poly(ribitol phosphate) <=> AMP + Diphosphate + O-D-Alanyl-poly(ribitol phosphate) (R02718, EC 6.1.1.13). Catalysed by D-alanine--poly(phosphoribitol) ligase subunit 1: dltA (LHUE1_001853); D-alanine--poly(phosphoribitol) ligase subunit 2: dltC (LHUE1_001855).
  Pyruvate <=> (R)-Lactate. (R)-Lactate + Quinone <=> Pyruvate + Hydroquinone (R11591, EC 1.1.5.12). Catalysed by D-lactate dehydrogenase (quinone): dld.
  Phosphoenolpyruvate <=> Pyruvate. Nucleoside triphosphate + Pyruvate <=> NDP + Phosphoenolpyruvate (R02320, EC 2.7.1.40). Catalysed by pyruvate kinase: pyk.
  Oxaloacetate <=> Pyruvate. Oxaloacetate + 2 Sodium cation <=> Pyruvate + CO2 + 2 Sodium cation (R12212, EC 7.2.4.2). Catalysed by oxaloacetate decarboxylase (Na+ extruding) subunit alpha: LHUE1_000023.
  Glyoxylate <=> Glycolate. Glycolate + NAD+ <=> Glyoxylate + NADH + H+ (R00717, EC 1.1.1.29). Catalysed by glycerate dehydrogenase: LHUE1_001030.
  2-Oxoglutarate <=> Succinyl-CoA. 2-Oxoglutarate + CoA + NAD+ <=> Succinyl-CoA + CO2 + NADH + H+ (R08549, EC 1.2.1.105). Catalysed by dihydrolipoyl dehydrogenase: lpdA.
  D-Glutamate <=> D-Glutamine. D-Glutamine + H2O <=> D-Glutamate + Ammonia (R01579, EC 3.5.1.2). Catalysed by phosphoribosylformylglycinamidine synthase subunit PurQ / glutaminase: purQ.
  (S)-Malate <=> (S)-Lactate. (S)-Malate <=> (S)-Lactate + CO2 (R11074, EC 4.1.1.101). Catalysed by malolactic enzyme: LHUE1_001806.
  (S)-Methylmalonate semialdehyde <=> Propanoyl-CoA. (S)-Methylmalonate semialdehyde + CoA + NAD+ <=> Propanoyl-CoA + CO2 + NADH + H+ (R00935, EC 1.2.1.27). Catalysed by malonate-semialdehyde dehydrogenase (acetylating) / methylmalonate-semialdehyde dehydrogenase: LHUE1_001310.
  2-Deoxy-5-keto-D-gluconic acid 6-phosphate <=> 2-Deoxy-5-keto-D-gluconic acid. 2-Deoxy-5-keto-D-gluconic acid + ATP <=> 2-Deoxy-5-keto-D-gluconic acid 6-phosphate + ADP (R05661, EC 2.7.1.92). Catalysed by 5-dehydro-2-deoxygluconokinase: iolC (LHUE1_001312).
  GTP <=> Guanosine 3'-diphosphate 5'-triphosphate. ATP + GTP <=> AMP + Guanosine 3'-diphosphate 5'-triphosphate (R00429, EC 2.7.6.5). Catalysed by GTP pyrophosphokinase: LHUE1_001959.
  Guanosine 3'-diphosphate 5'-triphosphate <=> Guanosine 3',5'-bis(diphosphate). Guanosine 3'-diphosphate 5'-triphosphate + H2O <=> Guanosine 3',5'-bis(diphosphate) + Orthophosphate (R03409, EC 3.6.1.11, 3.6.1.40). Catalysed by exopolyphosphatase / guanosine-5'-triphosphate,3'-diphosphate pyrophosphatase: LHUE1_000712.
  GDP <=> GTP. GTP + Pyruvate <=> GDP + Phosphoenolpyruvate (R00430, EC 2.7.1.40). Catalysed by pyruvate kinase: pyk.
  Guanine <=> GMP. GMP + Diphosphate <=> Guanine + 5-Phospho-alpha-D-ribose 1-diphosphate (R01229, EC 2.4.2.8). Catalysed by hypoxanthine phosphoribosyltransferase: hpt (LHUE1_000643).
  Xanthine <=> Xanthosine 5'-phosphate. Xanthosine 5'-phosphate + Diphosphate <=> Xanthine + 5-Phospho-alpha-D-ribose 1-diphosphate (R02142, EC 2.4.2.8). Catalysed by hypoxanthine phosphoribosyltransferase: hpt.
  Xanthosine <=> Xanthine. Xanthosine + Orthophosphate <=> Xanthine + alpha-D-Ribose 1-phosphate (R02297, EC 2.4.2.1). Catalysed by purine-nucleoside phosphorylase: deoD.
  GTP <=> dGTP. dGTP + Thioredoxin disulfide + H2O <=> GTP + Thioredoxin (R02020, EC 1.17.4.2). Catalysed by ribonucleoside-triphosphate reductase (thioredoxin): nrdJ (LHUE1_000393).
  Deoxyguanosine <=> Guanine. Deoxyguanosine + Orthophosphate <=> Guanine + 2-Deoxy-D-ribose 1-phosphate (R01969, EC 2.4.2.1). Catalysed by purine-nucleoside phosphorylase: deoD.
  GTP <=> dGTP. GTP + Formate <=> dGTP + CO2 + H2O (R11633, EC 1.1.98.6). Catalysed by ribonucleoside-triphosphate reductase (formate): nrdD (LHUE1_001213).
  Tetrahydrofolate <=> 10-Formyltetrahydrofolate. L-Methionyl-tRNA + 10-Formyltetrahydrofolate <=> Tetrahydrofolate + N-Formylmethionyl-tRNA (R03940, EC 2.1.2.9). Catalysed by methionyl-tRNA formyltransferase: fmt (LHUE1_002662).
  Tetrahydrofolate <=> 5,10-Methenyltetrahydrofolate. 5'-Phosphoribosylglycinamide + 5,10-Methenyltetrahydrofolate + H2O <=> 5'-Phosphoribosyl-N-formylglycinamide + Tetrahydrofolate (R04326, EC 2.1.2.2). Catalysed by phosphoribosylglycinamide formyltransferase 1: purN.
  Adenosine <=> Adenine. Adenosine + Orthophosphate <=> Adenine + alpha-D-Ribose 1-phosphate (R01561, EC 2.4.2.1). Catalysed by purine-nucleoside phosphorylase: deoD.
  AMP <=> Adenine. AMP + Diphosphate <=> Adenine + 5-Phospho-alpha-D-ribose 1-diphosphate (R00190, EC 2.4.2.7). Catalysed by adenine phosphoribosyltransferase: LHUE1_002594.
  ATP <=> dATP. dATP + Thioredoxin disulfide + H2O <=> ATP + Thioredoxin (R02014, EC 1.17.4.2). Catalysed by ribonucleoside-triphosphate reductase (thioredoxin): nrdJ.
  dATP <=> dADP. dATP + Pyruvate <=> dADP + Phosphoenolpyruvate (R01138, EC 2.7.1.40). Catalysed by pyruvate kinase: pyk.
  Deoxyadenosine <=> Deoxyinosine. Deoxyadenosine + H2O <=> Deoxyinosine + Ammonia (R02556, EC 3.5.4.4). Catalysed by adenosine deaminase: add.
  Deoxyadenosine <=> Adenine. Deoxyadenosine + Orthophosphate <=> Adenine + 2-Deoxy-D-ribose 1-phosphate (R02557, EC 2.4.2.1). Catalysed by purine-nucleoside phosphorylase: deoD.
  ATP <=> dATP. ATP + Formate <=> dATP + CO2 + H2O (R11634, EC 1.1.98.6). Catalysed by ribonucleoside-triphosphate reductase (formate): nrdD.
  1-(5'-Phosphoribosyl)-5-amino-4-imidazolecarboxamide <=> 5-Amino-4-imidazolecarboxyamide. 1-(5'-Phosphoribosyl)-5-amino-4-imidazolecarboxamide + Diphosphate <=> 5-Amino-4-imidazolecarboxyamide + 5-Phospho-alpha-D-ribose 1-diphosphate (R04378, EC 2.4.2.7). Catalysed by adenine phosphoribosyltransferase: LHUE1_002594.
  Hypoxanthine <=> Deoxyinosine. Deoxyinosine + Orthophosphate <=> Hypoxanthine + 2-Deoxy-D-ribose 1-phosphate (R02748, EC 2.4.2.1). Catalysed by purine-nucleoside phosphorylase: deoD.
  IMP <=> Hypoxanthine. IMP + Diphosphate <=> Hypoxanthine + 5-Phospho-alpha-D-ribose 1-diphosphate (R01132, EC 2.4.2.8). Catalysed by hypoxanthine phosphoribosyltransferase: hpt.
  Dimethylallyl diphosphate <=> tRNA containing 6-isopentenyladenosine. Dimethylallyl diphosphate + tRNA adenine <=> Diphosphate + tRNA containing 6-isopentenyladenosine (R01122, EC 2.5.1.75). Catalysed by tRNA dimethylallyltransferase: miaA (LHUE1_002692).
  2-Oxobutanoate <=> Propanoyl-CoA. 2-Oxobutanoate + CoA <=> Propanoyl-CoA + Formate (R06987, EC 2.3.1.54). Catalysed by formate C-acetyltransferase: pflB.

Name of this pathway: Metabolic pathways - Lacticaseibacillus huelsenbergensis
KEGG pathway lhn01100
